Pathway: Lipoic acid metabolism - Leclercia sp. LSNIH3
KEGG pathway leh00785
Organism: Leclercia sp. LSNIH3 (Prokaryotes > Bacteria > Enterobacteria > Leclercia)
Genes are placed on KEGG's reference pathway by orthology. The organism may not use every step.
Class: Metabolism > Metabolism of cofactors and vitamins

[Pyruvate oxidation, pyruvate => acetyl-CoA (module M00307, complete in this genome)]
1. Pyruvate + Thiamin diphosphate => 2-(alpha-Hydroxyethyl)thiamine diphosphate. Pyruvate + Thiamin diphosphate <=> 2-(alpha-Hydroxyethyl)thiamine diphosphate + CO2 (R00014, EC 1.2.4.1). Catalysed by pyruvate dehydrogenase E1 component: aceE (C3F35_07910).
2. 2-(alpha-Hydroxyethyl)thiamine diphosphate + Enzyme N6-(lipoyl)lysine <=> [Dihydrolipoyllysine-residue acetyltransferase] S-acetyldihydrolipoyllysine + Thiamin diphosphate (R03270, EC 1.2.4.1). Catalysed by pyruvate dehydrogenase E1 component: aceE.
3. [Dihydrolipoyllysine-residue acetyltransferase] S-acetyldihydrolipoyllysine => Acetyl-CoA + Enzyme N6-(dihydrolipoyl)lysine. Acetyl-CoA + Enzyme N6-(dihydrolipoyl)lysine <=> CoA + [Dihydrolipoyllysine-residue acetyltransferase] S-acetyldihydrolipoyllysine (R02569, EC 2.3.1.12). Catalysed by pyruvate dehydrogenase E2 component (dihydrolipoyllysine-residue acetyltransferase): aceF (C3F35_07905).
Alternative to steps 1-3: Pyruvate => Acetyl-CoA. Pyruvate + CoA + NAD+ <=> Acetyl-CoA + CO2 + NADH + H+ (R00209, EC 1.2.1.104). Catalysed by pyruvate dehydrogenase E1 component: aceE; dihydrolipoyl dehydrogenase: lpdA (C3F35_07900); pyruvate dehydrogenase E2 component (dihydrolipoyllysine-residue acetyltransferase): aceF. Alternatively: 2 Reduced ferredoxin + Acetyl-CoA + CO2 + 2 H+ <=> 2 Oxidized ferredoxin + Pyruvate + CoA (R01196, EC 1.2.7.1). Catalysed by pyruvate-ferredoxin/flavodoxin oxidoreductase: nifJ (C3F35_22245). Alternatively: Pyruvate + CoA + Oxidized flavodoxin <=> Acetyl-CoA + CO2 + Reduced flavodoxin (R10866, EC 1.2.8.1). Catalysed by pyruvate-ferredoxin/flavodoxin oxidoreductase: nifJ.
4. Enzyme N6-(dihydrolipoyl)lysine <=> Enzyme N6-(lipoyl)lysine. Enzyme N6-(dihydrolipoyl)lysine + NAD+ <=> Enzyme N6-(lipoyl)lysine + NADH + H+ (R07618, EC 1.8.1.4). Catalysed by dihydrolipoyl dehydrogenase: lpdA.

[Lipoic acid biosynthesis, plants and bacteria, octanoyl-ACP => dihydrolipoyl-E2/H (module M00881, complete in this genome)]
1. Octanoyl-[acp] => [Lipoyl-carrier protein E2]-N6-octanoyl-L-lysine. Octanoyl-[acp] + Lipoyl-carrier protein E2 <=> [Lipoyl-carrier protein E2]-N6-octanoyl-L-lysine + Acyl-carrier protein (R12427, EC 2.3.1.181). Catalysed by lipoyl(octanoyl) transferase: C3F35_05450.
2. [Lipoyl-carrier protein E2]-N6-octanoyl-L-lysine => Enzyme N6-(dihydrolipoyl)lysine. [Lipoyl-carrier protein E2]-N6-octanoyl-L-lysine + [Fe-S] cluster scaffold protein carrying a [4Fe-4S]2+ cluster + 2 S-Adenosyl-L-methionine + 2 Reduced [2Fe-2S] ferredoxin + 8 H+ <=> Enzyme N6-(dihydrolipoyl)lysine + [Fe-S] cluster scaffold protein + 2 Hydrogen sulfide + 4 Fe2+ + 2 L-Methionine + 2 5'-Deoxyadenosine + 2 Oxidized [2Fe-2S] ferredoxin (R12423, EC 2.8.1.8). Catalysed by lipoyl synthase: lipA (C3F35_05460).
3. From the substrate of step 1: Octanoyl-[acp] => [Glycine cleavage system H]-N6-octanoyl-L-lysine. Octanoyl-[acp] + Glycine cleavage system H <=> [Glycine cleavage system H]-N6-octanoyl-L-lysine + Acyl-carrier protein (R12428, EC 2.3.1.181). Catalysed by lipoyl(octanoyl) transferase: C3F35_05450.
4. [Glycine cleavage system H]-N6-octanoyl-L-lysine => Dihydrolipoylprotein. [Glycine cleavage system H]-N6-octanoyl-L-lysine + [Fe-S] cluster scaffold protein carrying a [4Fe-4S]2+ cluster + 2 S-Adenosyl-L-methionine + 2 Reduced [2Fe-2S] ferredoxin + 8 H+ <=> Dihydrolipoylprotein + [Fe-S] cluster scaffold protein + 2 Hydrogen sulfide + 4 Fe2+ + 2 L-Methionine + 2 5'-Deoxyadenosine + 2 Oxidized [2Fe-2S] ferredoxin (R12424, EC 2.8.1.8). Catalysed by lipoyl synthase: lipA.

[Glycine cleavage system (module M00621, complete in this genome)]
1. Glycine + Lipoylprotein <=> [Protein]-S8-aminomethyldihydrolipoyllysine + CO2 (R03425, EC 1.4.4.2). Catalysed by glycine cleavage system P protein (glycine dehydrogenase): C3F35_15925.
2. [Protein]-S8-aminomethyldihydrolipoyllysine + Tetrahydrofolate <=> Dihydrolipoylprotein + 5,10-Methylenetetrahydrofolate + Ammonia (R04125, EC 2.1.2.10). Catalysed by glycine cleavage system T protein (aminomethyltransferase): gcvT (C3F35_15915).
3. Dihydrolipoylprotein <=> Lipoylprotein. Dihydrolipoylprotein + NAD+ <=> Lipoylprotein + NADH + H+ (R03815, EC 1.8.1.4). Catalysed by dihydrolipoyl dehydrogenase: lpdA.
4. From the substrate of step 2: Glycine + Tetrahydrofolate => Ammonia + 5,10-Methylenetetrahydrofolate. Glycine + Tetrahydrofolate + NAD+ <=> 5,10-Methylenetetrahydrofolate + Ammonia + CO2 + NADH + H+ (R01221, EC 1.4.1.27). Catalysed by glycine cleavage system P protein (glycine dehydrogenase): C3F35_15925; dihydrolipoyl dehydrogenase: lpdA; glycine cleavage system T protein (aminomethyltransferase): gcvT; glycine cleavage system H protein: gcvH (C3F35_15920).

[Further reactions]
2-Oxoglutarate + Thiamin diphosphate => 3-Carboxy-1-hydroxypropyl-ThPP. 2-Oxoglutarate + Thiamin diphosphate <=> 3-Carboxy-1-hydroxypropyl-ThPP + CO2 (R00621, EC 1.2.4.2). Catalysed by 2-oxoglutarate dehydrogenase E1 component: C3F35_05095.
3-Carboxy-1-hydroxypropyl-ThPP + Enzyme N6-(lipoyl)lysine <=> [Dihydrolipoyllysine-residue succinyltransferase] S-succinyldihydrolipoyllysine + Thiamin diphosphate (R03316, EC 1.2.4.2). Catalysed by 2-oxoglutarate dehydrogenase E1 component: C3F35_05095.
[Dihydrolipoyllysine-residue succinyltransferase] S-glutaryldihydrolipoyllysine => Enzyme N6-(dihydrolipoyl)lysine + Glutaryl-CoA. Glutaryl-CoA + Enzyme N6-(dihydrolipoyl)lysine <=> CoA + [Dihydrolipoyllysine-residue succinyltransferase] S-glutaryldihydrolipoyllysine (R02571, EC 2.3.1.61). Catalysed by 2-oxoglutarate dehydrogenase E2 component (dihydrolipoamide succinyltransferase): C3F35_05090.
[Dihydrolipoyllysine-residue succinyltransferase] S-succinyldihydrolipoyllysine => Succinyl-CoA + Enzyme N6-(dihydrolipoyl)lysine. Succinyl-CoA + Enzyme N6-(dihydrolipoyl)lysine <=> CoA + [Dihydrolipoyllysine-residue succinyltransferase] S-succinyldihydrolipoyllysine (R02570, EC 2.3.1.61). Catalysed by 2-oxoglutarate dehydrogenase E2 component (dihydrolipoamide succinyltransferase): C3F35_05090.
(R)-Lipoate => Lipoyl-AMP. ATP + (R)-Lipoate <=> Diphosphate + Lipoyl-AMP (R07770, EC 6.3.1.20). Catalysed by lipoate---protein ligase: lplA (C3F35_08500).
Octanoic acid => [Lipoyl-carrier protein E2]-N6-octanoyl-L-lysine. ATP + Octanoic acid + Lipoyl-carrier protein E2 <=> [Lipoyl-carrier protein E2]-N6-octanoyl-L-lysine + AMP + Diphosphate (R12429, EC 6.3.1.20). Catalysed by lipoate---protein ligase: lplA.
(R)-Lipoate => Lipoylprotein. ATP + (R)-Lipoate + Glycine cleavage system H <=> Lipoylprotein + AMP + Diphosphate (R12433, EC 6.3.1.20). Catalysed by lipoate---protein ligase: lplA.
Dihydrolipoate => Dihydrolipoyl-AMP. ATP + Dihydrolipoate <=> Dihydrolipoyl-AMP + Diphosphate (R12434). Catalysed by lipoate---protein ligase: lplA.
(R)-Lipoate => Enzyme N6-(lipoyl)lysine. ATP + (R)-Lipoate + Lipoyl-carrier protein E2 <=> Enzyme N6-(lipoyl)lysine + AMP + Diphosphate (R12449, EC 6.3.1.20). Catalysed by lipoate---protein ligase: lplA.

[Modules complete in this genome]
Glycine cleavage system (M00621)
Pyruvate oxidation, pyruvate => acetyl-CoA (M00307)
Lipoic acid biosynthesis, plants and bacteria, octanoyl-ACP => dihydrolipoyl-E2/H (M00881)
